AGORA2 Salmonella enterica subsp enterica serovar Montevideo str CT 02035320: Glycine, serine, alanine, and threonine metabolism
Organism: Salmonella enterica subsp enterica serovar Montevideo str CT 02035320
18 reactions and 24 genes.

- L-aspartate + ATP => 4-Phospho-L-aspartate + ADP in the cytosol. aspartate kinase, irreversible, encoded by 984242.3.2332.peg or 984242.3.3783.peg or 984242.3.3964.peg.
- L-Aspartate 4-semialdehyde + NADP+ + phosphate <=> 4-Phospho-L-aspartate + H+ + NADPH in the cytosol. aspartate-semialdehyde dehydrogenase (EC 1.2.1.11), encoded by 984242.3.4413_2.peg or 984242.3.457_2.peg.
- Choline sulfate + H2O => Choline + H+ + sulfate in the cytosol. Choline sulfate sulfohydrolase (EC 3.1.6.6), encoded by QX46_RS19845.
- L-homoserine + NAD+ <=> L-Aspartate 4-semialdehyde + H+ + NADH in the cytosol. homoserine dehydrogenase (NADH) (EC 1.1.1.3), encoded by 984242.3.2332_1.peg or 984242.3.3964_1.peg.
- L-homoserine + NADP+ <=> L-Aspartate 4-semialdehyde + H+ + NADPH in the cytosol. homoserine dehydrogenase (NADPH) (EC 1.1.1.3), encoded by 984242.3.2332.peg or 984242.3.3964.peg.
- ATP + L-homoserine => ADP + H+ + O-phosphonato-L-homoserine(2-) in the cytosol. homoserine kinase (EC 2.7.1.39), encoded by 984242.3.3965_6.peg.
- H2O + O-phosphonato-L-homoserine(2-) => phosphate + L-threonine in the cytosol. Threonine Synthase (EC 4.2.3.1), encoded by 984242.3.3966.peg.
- L-threonine => Acetaldehyde + Glycine in the cytosol. Threonine aldolase, encoded by 984242.3.2787.peg.
- Glycine + H+ + Lipoylprotein => S-Aminomethyldihydrolipoylprotein + CO2 in the cytosol. glycine-cleavage complex (EC 1.4.4.2), encoded by QX46_RS06415.
- S-Aminomethyldihydrolipoylprotein + 5,6,7,8-Tetrahydrofolate => Dihydrolipolprotein + 5,10-Methylenetetrahydrofolate + Ammonium in the cytosol. glycine cleavage complex (EC 2.1.2.10), encoded by QX46_RS06405 and QX46_RS06410.
- Dihydrolipolprotein + NAD+ => H+ + Lipoylprotein + NADH in the cytosol. glycine-cleavage complex (EC 1.8.1.4), encoded by (QX46_RS06410 and QX46_RS06415) or (unknown gene and QX46_RS06410 and unknown gene).
- L-serine + 5,6,7,8-Tetrahydrofolate <=> Glycine + H2O + 5,10-Methylenetetrahydrofolate in the cytosol. Glycine Hydroxymethyltransferase, Reversible (EC 2.1.2.1), encoded by 984242.3.1539.peg.
- Acetyl-CoA + Glycine => L-2-amino-3-oxobutanoic acid + CoA in the cytosol. glycine C-acetyltransferase irreversible, encoded by 984242.3.2506_4.peg.
- NAD+ + L-threonine => L-2-amino-3-oxobutanoic acid + H+ + NADH in the cytosol. L-threonine dehydrogenase (EC 1.1.1.103), encoded by 984242.3.2505.peg.
- L-threonine => 2-Oxobutanoate + Ammonium in the cytosol. L-Threonine Deaminase (EC 4.3.1.19), encoded by 984242.3.1109_2.peg or 984242.3.2430_3.peg.
- 3-phosphonatooxypyruvate(3-) + L-glutamate => 2-Oxoglutarate + O-Phospho-L-serine in the cytosol. Phosphoserine Transaminase (EC 2.6.1.52), encoded by 984242.3.2824_2.peg.
- H2O + O-Phospho-L-serine => phosphate + L-serine in the cytosol. Phosphoserine Phosphatase (L-Serine) (EC 3.1.3.3), encoded by 984242.3.3033_4.peg or 984242.3.3940_4.peg or 984242.3.3941_4.peg.
- D-serine => Ammonium + Pyruvate in the cytosol. d_Serine deaminase (EC 4.3.1.18), encoded by QX46_RS12715.